pyrimidine deoxyribonucleotides de novo biosynthesis IV in an organism or community that the file does not name
Subsystem of filtered-Reactions.tbl (DriesClose/Validation-PaRMMoSaHN), a genome-scale metabolic model of an organism or community that the file does not name. It holds 19 reactions and 3 genes.

1. ATP:2'-deoxy-5-hydroxymethylcytidine-5'-diphosphate phosphotransferase (rxn00107_c0), EC 2.7.4.6
   ATP + 2'-Deoxy-5-hydroxymethylcytidine-5'-diphosphate ⇌ ADP + 2'-Deoxy-5-hydroxymethylcytidine-5'-triphosphate  (cytosol)
   Genes: BCPNCO_15880

2. ATP:UDP phosphotransferase (rxn00117_c0), EC 2.7.4.6
   ATP + UDP ⇌ ADP + UTP  (cytosol)
   Genes: BCPNCO_15880

3. ATP:GDP phosphotransferase (rxn00237_c0), EC 2.7.4.6
   ATP + GDP ⇌ ADP + GTP  (cytosol)
   Genes: BCPNCO_15880

4. ATP:nucleoside-diphosphate phosphotransferase (rxn00238_c0), EC 2.7.4.6
   ATP + NDP ⇌ ADP + NTP  (cytosol)
   Genes: BCPNCO_15880

5. ATP:CDP phosphotransferase (rxn00409_c0), EC 2.7.4.6
   ATP + CDP ⇌ ADP + CTP  (cytosol)
   Genes: BCPNCO_15880

6. ATP:IDP phosphotransferase (rxn00515_c0), EC 2.7.4.6
   ATP + IDP ⇌ ADP + ITP  (cytosol)
   Genes: BCPNCO_15880

7. ATP:dTDP phosphotransferase (rxn01512_c0), EC 2.7.4.6
   ATP + dTDP ⇌ ADP + TTP  (cytosol)
   Genes: BCPNCO_15880

8. 5,10-Methylenetetrahydrofolate:dUMP C-methyltransferase (rxn01520_c0), EC 2.1.1.45
   5-10-Methylenetetrahydrofolate + dUMP → Dihydrofolate + dTMP  (cytosol)
   Genes: BCPNCO_15345

9. TMDSf (rxn11007_c0), EC 2.1.1.45
   5-10-Methylenetetrahydrofolate + dUMP + FMNH2 ⇌ H+ + FMN + Tetrahydrofolate + dTMP  (cytosol)
   Genes: BCPNCO_15345

10. ATP:dIDP phosphotransferase (rxn02517_c0), EC 2.7.4.6
   ATP + dIDP ⇌ ADP + dITP  (cytosol)
   Genes: BCPNCO_15880

11. ATP:dADP phosphotransferase (rxn00839_c0), EC 2.7.4.6
   ATP + dADP ⇌ ADP + dATP  (cytosol)
   Genes: BCPNCO_15880

12. ATP:dGDP phosphotransferase (rxn01353_c0), EC 2.7.4.6
   ATP + dGDP ⇌ ADP + dGTP  (cytosol)
   Genes: BCPNCO_15880

13. ATP:dCDP phosphotransferase (rxn01673_c0), EC 2.7.4.6
   ATP + dCDP ⇌ ADP + dCTP  (cytosol)
   Genes: BCPNCO_15880

14. ATP:dUDP phosphotransferase (rxn01678_c0), EC 2.7.4.6
   ATP + dUDP ⇌ ADP + dUTP  (cytosol)
   Genes: BCPNCO_15880

15. 2'-Deoxyadenosine 5'-diphosphate:oxidized-thioredoxin 2'-oxidoreductase (rxn05231_c0), EC 1.17.4.1
   ADP + trdrd → H2O + dADP + trdox  (cytosol)
   Genes: BCPNCO_16750

16. 2'-Deoxyribonucleoside diphosphate:oxidized-thioredoxin 2'-oxidoreductase (rxn06641_c0), EC 1.17.4.1
   H2O + trdox + 2'-Deoxyribonucleoside diphosphate ⇌ trdrd + Ribonucleoside diphosphate  (cytosol)
   Genes: BCPNCO_16750

17. 2'-Deoxyguanosine 5'-diphosphate:oxidized-thioredoxin 2'-oxidoreductase (rxn05233_c0), EC 1.17.4.1
   GDP + trdrd → H2O + dGDP + trdox  (cytosol)
   Genes: BCPNCO_16750

18. 2'-Deoxyuridine 5'-diphosphate:oxidized-thioredoxin 2'-oxidoreductase (rxn06075_c0), EC 1.17.4.1
   UDP + trdrd → H2O + dUDP + trdox  (cytosol)
   Genes: BCPNCO_16750

19. 2'-Deoxycytidine diphosphate:oxidized-thioredoxin 2'-oxidoreductase (rxn06076_c0), EC 1.17.4.1
   CDP + trdrd → H2O + dCDP + trdox  (cytosol)
   Genes: BCPNCO_16750